One subsystem of AGORA2 Escherichia coli ED1a, a genome-scale metabolic model of Escherichia coli ED1a, version 2.01: 39 reactions and 36 genes.

1. R07384
   CMP + 2 H+ + Plasmenylethanolamine ⇌ 1-Alkenyl-2-acylglycerol + CDP-ethanolamine(1-)  (cytosol)
   Genes: WP_000964134.1 or ECED1_RS00470

2. Ethanolamine ammonia-lyase, EC 4.3.1.7
   Ethanolamine → Acetaldehyde + Ammonium  (cytosol)
   Genes: ECED1_RS14645 or (WP_000372371.1 or ECED1_RS14640) or (ECED1_RS06475 or WP_000423737.1)

3. Ethanolamine phosphorylase, EC 4.99.1.-
   Ethanolamine + phosphate → (2-Aminoethyl)phosphonate + Hydrogen peroxide  (cytosol)
   Genes: ECED1_RS20325

4. glucosamine-1-phosphate N-acetyltransferase, EC 2.3.1.157
   Acetyl-CoA + D-Glucosamine 1-phosphate → N-Acetyl-D-glucosamine 1-phosphate + CoA + H+  (cytosol)
   Genes: 585397.9.4413_5_4.peg

5. glutamine synthetase (uaaAgld), EC 6.3.1.2
   ATP + Ammonium + Undecaprenyl-diphospho-N-acetylmuramoyl-(N-acetylglucosamine)-L-alanyl-D-glutamyl-L-lysyl-D-alanyl-D-alanine → ADP + H+ + phosphate + Undecaprenyl-diphospho-N-acetylmuramoyl-(N-acetylglucosamine)-L-alanyl-D-glutaminyl-L-lysyl-D-alanyl-D-alanine  (cytosol)
   Genes: ECED1_RS23050

6. 3-hydroxybutyryl-CoA dehydrogenase, EC 1.1.1.157
   3-hydroxyadipyl-CoA + NAD+ → 2 H+ + NADH + 3-Oxoadipyl-CoA  (cytosol)

7. Hexadecanoyl(palmitoyl)-glycerol-3-phosphate O-acyltransferase
   Glycerol 3-phosphate + fa6coa,Iso-C16:0 CoA Isohexadecanoyl-CoA ⇌ 1-hexadecanoyl-sn-glycerol 3-phosphate + CoA  (cytosol)
   Genes: (ECED1_RS24010 or WP_001272796.1) or (ECED1_RS18810 and ECED1_RS06265)

8. phosphoglucosamine mutase, EC 5.4.2.10
   D-Glucosamine 1-phosphate ⇌ D-Glucosamine 6-phosphate  (cytosol)
   Genes: 585397.9.3832_3.peg

9. Stearoyl-glycerol-3-phosphate O-acyltransferase
   Glycerol 3-phosphate + Stearoyl-CoA (n-C18:0CoA) → 1-octadecanoyl-sn-glycerol 3-phosphate + CoA  (cytosol)
   Genes: (WP_001272796.1 or ECED1_RS24010) or (ECED1_RS06265 and ECED1_RS18810)

10. Tetradecanoyl-CoA(myristoyl)-glycerol-3-phosphate O-acyltransferase
   Glycerol 3-phosphate + Tetradecanoyl-CoA (n-C14:0CoA) ⇌ 1-tetradecanoyl-sn-glycerol 3-phosphate + CoA  (cytosol)
   Genes: (WP_001272796.1 or ECED1_RS24010) or (ECED1_RS18810 and ECED1_RS06265)

11. dTDP-4-amino-4,6-dideoxy-D-glucose transaminase, EC 2.6.1.59
   dTDP-4-dehydro-6-deoxy-alpha-D-glucose(2-) + L-glutamate → 2-Oxoglutarate + dTDP-4-amino-4,6-dideoxy-D-galactose  (cytosol)
   Genes: ECED1_RS22555

12. dTDP-4-amino-4,6-dideoxy-D-glucose acetyltransferase, EC 2.3.1.210
   Acetyl-CoA + dTDP-4-amino-4,6-dideoxy-D-galactose → CoA + dTDP-4-acetamido-4,6-dideoxy-D-galactose + H+  (cytosol)
   Genes: ECED1_RS22550

13. DTDP-4-Dehydrorhamnose 3, 5-Epimerase, EC 5.1.3.13
   dTDP-4-dehydro-6-deoxy-alpha-D-glucose(2-) → dTDP-4-dehydro-6-deoxy-L-mannose(2-)  (cytosol)

14. myristoyl-lipoteichoic acid synthesis (n=24), linked, N-acetylglucosamine substituted, EC 2.7.8.-
   Myristoyllipoteichoic acid (n=24), linked, unsubstituted + 24 UDP-N-acetyl-alpha-D-glucosamine(2-) ⇌ 24 H+ + Myristoyllipoteichoic acid (n=24), linked, N-acetyl-D-glucosamine + 24 UDP  (cytosol)
   Genes: ECED1_RS22520

15. palmitoyl-lipoteichoic acid synthesis (n=24), linked, N-acetylglucosamine substituted, EC 2.7.8.-
   Palmitoyllipoteichoic acid (n=24), linked, unsubstituted + 24 UDP-N-acetyl-alpha-D-glucosamine(2-) ⇌ 24 H+ + Palmitoyllipoteichoic acid (n=24), linked, N-acetyl-D-glucosamine + 24 UDP  (cytosol)
   Genes: ECED1_RS22520

16. stearoyl-lipoteichoic acid synthesis (n=24), linked, N-acetylglucosamine substituted, EC 2.7.8.-
   Stearoyllipoteichoic acid (n=24), linked, unsubstituted + 24 UDP-N-acetyl-alpha-D-glucosamine(2-) ⇌ 24 H+ + Stearoyllipoteichoic acid (n=24), linked, N-acetyl-D-glucosamine + 24 UDP  (cytosol)
   Genes: ECED1_RS22520

17. anteisopentadecanoyl-lipoteichoic acid synthesis (n=24), linked, N-acetylglucosamine substituted, EC 2.7.8.-
   Anteisopentadecanoyllipoteichoic acid (n=24), linked, unsubstituted + 24 UDP-N-acetyl-alpha-D-glucosamine(2-) ⇌ Anteisopentadecanoyllipoteichoic acid (n=24), linked, N-acetyl-D-glucosamine + 24 H+ + 24 UDP  (cytosol)
   Genes: ECED1_RS22520

18. anteisoheptadecanoyl-lipoteichoic acid synthesis (n=24), linked, N-acetylglucosamine substituted, EC 2.7.8.-
   Anteisoheptadecanoyllipoteichoic acid (n=24), linked, unsubstituted + 24 UDP-N-acetyl-alpha-D-glucosamine(2-) ⇌ Anteisoheptadecanoyllipoteichoic acid (n=24), linked, N-acetyl-D-glucosamine + 24 H+ + 24 UDP  (cytosol)
   Genes: ECED1_RS22520

19. isotetradecanoyl-lipoteichoic acid synthesis (n=24), linked, N-acetylglucosamine substituted, EC 2.7.8.-
   Isotetradecanoyllipoteichoic acid (n=24), linked, unsubstituted + 24 UDP-N-acetyl-alpha-D-glucosamine(2-) ⇌ 24 H+ + Isotetradecanoyllipoteichoic acid (n=24), linked, N-acetyl-D-glucosamine + 24 UDP  (cytosol)
   Genes: ECED1_RS22520

20. isopentadecanoyl-lipoteichoic acid synthesis (n=24), linked, N-acetylglucosamine substituted, EC 2.7.8.-
   Isopentadecanoyllipoteichoic acid (n=24), linked, unsubstituted + 24 UDP-N-acetyl-alpha-D-glucosamine(2-) ⇌ 24 H+ + Isopentadecanoyllipoteichoic acid (n=24), linked, N-acetyl-D-glucosamine + 24 UDP  (cytosol)
   Genes: ECED1_RS22520

21. isohexadecanoyl-lipoteichoic acid synthesis (n=24), linked, N-acetylglucosamine substituted, EC 2.7.8.-
   Isohexadecanoyllipoteichoic acid (n=24), linked, unsubstituted + 24 UDP-N-acetyl-alpha-D-glucosamine(2-) ⇌ 24 H+ + Isohexadecanoyllipoteichoic acid (n=24), linked, N-acetyl-D-glucosamine + 24 UDP  (cytosol)
   Genes: ECED1_RS22520

22. isoheptadecanoyl-lipoteichoic acid synthesis (n=24), linked, N-acetylglucosamine substituted, EC 2.7.8.-
   Isoheptadecanoyllipoteichoic acid (n=24), linked, unsubstituted + 24 UDP-N-acetyl-alpha-D-glucosamine(2-) ⇌ 24 H+ + Isoheptadecanoyllipoteichoic acid (n=24), linked, N-acetyl-D-glucosamine + 24 UDP  (cytosol)
   Genes: ECED1_RS22520

23. UDP-N-acetylenolpyruvoylglucosamine reductase, EC 1.1.1.158
   H+ + NADPH + UDP-N-acetyl-3-O-(1-carboxyvinyl)-D-glucosamine → NADP+ + UDP-N-acetylmuramate  (cytosol)
   Genes: WP_001016664.1 or ECED1_RS23605

24. UDP-N-acetylmuramoyl-L-alanine synthetase, EC 6.3.2.8
   L-alanine + ATP + UDP-N-acetylmuramate → ADP + H+ + phosphate + UDP-N-acetylmuramoyl-L-alanine  (cytosol)
   Genes: ECED1_RS00490 or (WP_000919226.1 or WP_000030924.1)

25. UDP-N-acetylmuramoyl-L-alanyl-D-glutamate synthetase, EC 6.3.2.9
   ATP + D-Glutamate + UDP-N-acetylmuramoyl-L-alanine → ADP + H+ + phosphate + UDP-N-acetylmuramoyl-L-alanyl-D-glutamate  (cytosol)
   Genes: ECED1_RS00475

26. UDP-N-acetylmuramoyl-L-alanyl-D-glutamate:L-lysine ligase
   ATP + L-lysine + UDP-N-acetylmuramoyl-L-alanyl-D-glutamate ⇌ ADP + H+ + phosphate + UDP-N-acetylmuramoyl-L-alanyl-alpha-D-glutamyl-L-lysine  (cytosol)
   Genes: WP_016237497.1 or ECED1_RS17045

27. UDP-N-acetylmuramoyl-L-alanyl-D-glutamyl-meso-2,6-diaminopimelate synthetase, EC 6.3.2.13
   meso-2,6-Diaminoheptanedioate + ATP + UDP-N-acetylmuramoyl-L-alanyl-D-glutamate → ADP + H+ + phosphate + UDP-N-acetylmuramoyl-L-alanyl-D-gamma-glutamyl-meso-2,6-diaminopimelate  (cytosol)
   Genes: ECED1_RS00460

28. UDP-N-acetylmuramoyl-L-alanyl-D-glutamyl-meso-2,6-diaminopimeloyl-D-alanyl-D-alanine synthetase, EC 6.3.2.15
   D-Alanyl-D-alanine + ATP + UDP-N-acetylmuramoyl-L-alanyl-D-gamma-glutamyl-meso-2,6-diaminopimelate → ADP + H+ + phosphate + UDP-N-acetylmuramoyl-L-alanyl-D-glutamyl-meso-2,6-diaminopimeloyl-D-alanyl-D-alanine  (cytosol)

29. phospho-N-acetylmuramoyl-pentapeptide-transferase (meso-2,6-diaminopimelate), EC 2.7.8.13
   Undecaprenyl phosphate + UDP-N-acetylmuramoyl-L-alanyl-D-glutamyl-meso-2,6-diaminopimeloyl-D-alanyl-D-alanine → Undecaprenyl-diphospho-N-acetylmuramoyl-L-alanyl-D-glutamyl-meso-2,6-diaminopimeloyl-D-alanyl-D-alanine + UMP  (cytosol)
   Genes: ECED1_RS00470 or WP_000964134.1

30. UDP-N-acetylglucosamine-N-acetylmuramyl-(pentapeptide)pyrophosphoryl-undecaprenol N-acetylglucosamine transferase, EC 2.4.1.227
   UDP-N-acetyl-alpha-D-glucosamine(2-) + Undecaprenyl-diphospho-N-acetylmuramoyl-L-alanyl-D-glutamyl-meso-2,6-diaminopimeloyl-D-alanyl-D-alanine → H+ + Undecaprenyl-diphospho-N-acetylmuramoyl-(N-acetylglucosamine)-L-ala-D-glu-meso-2,6-diaminopimeloyl-D-ala-D-ala + UDP  (cytosol)
   Genes: ECED1_RS00485 or WP_000016564.1

31. glutamine synthetase (uaagmda), EC 6.3.1.2
   ATP + Ammonium + Undecaprenyl-diphospho-N-acetylmuramoyl-(N-acetylglucosamine)-L-ala-D-glu-meso-2,6-diaminopimeloyl-D-ala-D-ala → ADP + H+ + phosphate + Undecaprenyl-diphospho-N-acetylmuramoyl-(N-acetylglucosamine)-L-alanyl-D-glutaminyl-meso-2,6-diaminopimeloyl-D-alanyl-D-alanine  (cytosol)
   Genes: ECED1_RS23050

32. Peptidoglycan subunit synthesis
   Peptidoglycan polymer (n-1 subunits) + H+ + Undecaprenyl-diphospho-N-acetylmuramoyl-(N-acetylglucosamine)-L-ala-D-glu-meso-2,6-diaminopimeloyl-D-ala-D-ala → Peptidoglycan polymer (n subunits) + CO2 + Undecaprenyl diphosphate  (cytosol)
   Genes: ECED1_RS00810 or ECED1_RS20435

33. undecaprenyl-diphosphatase, EC 3.6.1.27
   H2O + Undecaprenyl diphosphate → H+ + phosphate + Undecaprenyl phosphate  (cytosol)
   Genes: WP_001305111.1 or ECED1_RS18800 or WP_000892317.1

34. UDP-N-acetylglucosamine:undecaprenylphosphate N-acetylglucosamine -1-phosphate transferase, EC 2.7.8.33
   UDP-N-acetyl-alpha-D-glucosamine(2-) + Undecaprenyl phosphate → UMP + Undecaprenyl diphospho N-acetyl-glucosamine  (cytosol)
   Genes: ECED1_RS22520

35. phospho-N-acetylmuramoyl-pentapeptide-transferase (gamma-glutamate), EC 2.7.8.13
   UDP-N-acetylmuramoyl-L-alanyl-gamma-D-glutamyl-L-lysyl-D-alanyl-D-alanine + Undecaprenyl phosphate → Undecaprenyl-diphospho-N-acetylmuramoyl-L-alanyl-gamma-D-glutamyl-L-lysyl-D-alanyl-D-alanine + UMP  (cytosol)
   Genes: ECED1_RS00470 or WP_000964134.1

36. UDP-N-acetylglucosamine-N-acetylmuramyl-(pentapeptide)pyrophosphoryl-undecaprenol N-acetylglucosamine transferase, EC 2.4.1.227
   Undecaprenyl-diphospho-N-acetylmuramoyl-L-alanyl-gamma-D-glutamyl-L-lysyl-D-alanyl-D-alanine + UDP-N-acetyl-alpha-D-glucosamine(2-) → H+ + Undecaprenyl-diphospho-N-acetylmuramoyl-(N-acetylglucosamine)-L-alanyl-gamma-D-glutamyl-L-lysyl-D-alanyl-D-alanine + UDP  (cytosol)
   Genes: ECED1_RS00485 or WP_000016564.1

37. glutamine synthetase (uaaGgla), EC 6.3.1.2
   ATP + Ammonium + Undecaprenyl-diphospho-N-acetylmuramoyl-(N-acetylglucosamine)-L-alanyl-gamma-D-glutamyl-L-lysyl-D-alanyl-D-alanine → ADP + H+ + phosphate + Undecaprenyl-diphospho-N-acetylmuramoyl-(N-acetylglucosamine)-L-alanyl-D-isoglutaminyl-L-lysyl-D-alanyl-D-alanine  (cytosol)
   Genes: ECED1_RS23050

38. Undecaprenyl diphosphate synthase, EC 2.5.1.31
   Farnesyl diphosphate + 8 Isopentenyl diphosphate → 8 Diphosphate + Undecaprenyl diphosphate  (cytosol)
   Genes: ECED1_RS00925

39. URFGTT, EC 2.1.1.-
   2-Octaprenyl-6-methoxy-1,4-benzoquinone + S-Adenosyl-L-methionine → 2-Octaprenyl-3-methyl-6-methoxy-1,4-benzoquinone + S-Adenosyl-L-homocysteine + H+  (cytosol)
   Genes: 585397.9.4526_13.peg

Subsystem: Cell wall biosynthesis